A KEGG organism pathway
Organism: Clostridium botulinum F 230613 (Prokaryotes > Bacteria > Clostridia > Clostridium)
The steps and any description are KEGG's general ones. This genome's genes are matched to them by orthology.

[Reactions]
* Hexanoyl-CoA => trans-Hex-2-enoyl-CoA. Hexanoyl-CoA + FAD <=> trans-Hex-2-enoyl-CoA + FADH2 (R04751, EC 1.3.8.1). Catalysed by butyryl-CoA dehydrogenase: bcd (CBF_3330).
* 3-Oxohexanoyl-CoA <=> Butanoyl-CoA + Acetyl-CoA. Acetyl-CoA + Butanoyl-CoA <=> CoA + 3-Oxohexanoyl-CoA (R01177, EC 2.3.1.9). Catalysed by acetyl-CoA C-acetyltransferase: CBF_3331.
* Butanoyl-CoA => Crotonoyl-CoA. Butanoyl-CoA + FAD <=> FADH2 + Crotonoyl-CoA (R01175, EC 1.3.8.1). Catalysed by butyryl-CoA dehydrogenase: bcd.
* Acetoacetyl-CoA <=> Acetyl-CoA. 2 Acetyl-CoA <=> CoA + Acetoacetyl-CoA (R00238, EC 2.3.1.9). Catalysed by acetyl-CoA C-acetyltransferase: CBF_3331.
* Primary alcohol <=> Aldehyde. Primary alcohol + NAD+ <=> Aldehyde + NADH + H+ (R00623, EC 1.1.1.1). Catalysed by acetaldehyde dehydrogenase / alcohol dehydrogenase: CBF_0384.
* Aldehyde <=> Fatty acid. Aldehyde + NAD+ + H2O <=> Fatty acid + NADH + H+ (R00631, EC 1.2.1.3). Catalysed by aldehyde dehydrogenase (NAD+): CBF_1160.

Name of this pathway: Fatty acid degradation - Clostridium botulinum F 230613
KEGG pathway cbm00071
Class: Metabolism > Lipid metabolism
